Pathway: Folate biosynthesis - Neisseria meningitidis MC58 (serogroup B)
KEGG pathway nme00790
Organism: Neisseria meningitidis MC58 (serogroup B) (Prokaryotes > Bacteria > Betaproteobacteria > Neisseria)
The steps and any description are KEGG's general ones. This genome's genes are matched to them by orthology.
Class: Metabolism > Metabolism of cofactors and vitamins

## Tetrahydrofolate biosynthesis, GTP => THF (module M00126, complete in this genome)
1. GTP => Formamidopyrimidine nucleoside triphosphate. GTP + H2O <=> Formamidopyrimidine nucleoside triphosphate (R00428, EC 3.5.4.16). Catalysed by GTP cyclohydrolase IB: NMB0803.
2. Formamidopyrimidine nucleoside triphosphate => 2,5-Diaminopyrimidine nucleoside triphosphate. Formamidopyrimidine nucleoside triphosphate + H2O <=> 2,5-Diaminopyrimidine nucleoside triphosphate + Formate (R05046, EC 3.5.4.16). Catalysed by GTP cyclohydrolase IB: NMB0803.
3. 2,5-Diaminopyrimidine nucleoside triphosphate <=> 2,5-Diamino-6-(5'-triphosphoryl-3',4'-trihydroxy-2'-oxopentyl)-amino-4-oxopyrimidine (R05048, EC 3.5.4.16). Catalysed by GTP cyclohydrolase IB: NMB0803.
4. 2,5-Diamino-6-(5'-triphosphoryl-3',4'-trihydroxy-2'-oxopentyl)-amino-4-oxopyrimidine => 7,8-Dihydroneopterin 3'-triphosphate. 7,8-Dihydroneopterin 3'-triphosphate + H2O <=> 2,5-Diamino-6-(5'-triphosphoryl-3',4'-trihydroxy-2'-oxopentyl)-amino-4-oxopyrimidine (R04639, EC 3.5.4.16). Catalysed by GTP cyclohydrolase IB: NMB0803.
5. 7,8-Dihydroneopterin 3'-triphosphate => Dihydroneopterin phosphate. 7,8-Dihydroneopterin 3'-triphosphate + H2O <=> Dihydroneopterin phosphate + Diphosphate (R04638, EC 3.6.1.67). Catalysed by dihydroneopterin triphosphate diphosphatase: ntpA (NMB0642).
6. Dihydroneopterin phosphate => 7,8-Dihydroneopterin. Reaction R04621. No gene is listed for this step.
7. 7,8-Dihydroneopterin => 6-(Hydroxymethyl)-7,8-dihydropterin. 7,8-Dihydroneopterin <=> Glycolaldehyde + 6-(Hydroxymethyl)-7,8-dihydropterin (R03504, EC 4.1.2.25). Catalysed by 7,8-dihydroneopterin aldolase/epimerase/oxygenase: folB (NMB1063).
8. 6-(Hydroxymethyl)-7,8-dihydropterin => 6-Hydroxymethyl-7,8-dihydropterin diphosphate. ATP + 6-(Hydroxymethyl)-7,8-dihydropterin <=> AMP + 6-Hydroxymethyl-7,8-dihydropterin diphosphate (R03503, EC 2.7.6.3). Catalysed by 2-amino-4-hydroxy-6-hydroxymethyldihydropteridine diphosphokinase: folK (NMB0745).
9. From the product of step 7: 6-(Hydroxymethyl)-7,8-dihydropterin => Dihydropteroate. 6-(Hydroxymethyl)-7,8-dihydropterin + 4-Aminobenzoate <=> Dihydropteroate + H2O (R03066, EC 2.5.1.15). Catalysed by dihydropteroate synthase: folP (NMB1691).
10. From the product of step 8: 6-Hydroxymethyl-7,8-dihydropterin diphosphate => Dihydropteroate. 6-Hydroxymethyl-7,8-dihydropterin diphosphate + 4-Aminobenzoate <=> Diphosphate + Dihydropteroate (R03067, EC 2.5.1.15). Catalysed by dihydropteroate synthase: folP.
11. Dihydropteroate => Dihydrofolate. ATP + Dihydropteroate + L-Glutamate <=> ADP + Orthophosphate + Dihydrofolate (R02237, EC 6.3.2.12, 6.3.2.17). Catalysed by dihydrofolate synthase / folylpolyglutamate synthase: folC (NMB0693).
12. Dihydrofolate <=> Tetrahydrofolate. Tetrahydrofolate + NAD+ <=> Dihydrofolate + NADH + H+ (R00936, EC 1.5.1.3). Catalysed by dihydrofolate reductase: folA (NMB0308). Alternatively: Tetrahydrofolate + NADP+ <=> Dihydrofolate + NADPH + H+ (R00939, EC 1.5.1.3). Catalysed by dihydrofolate reductase: folA.

## PreQ1 biosynthesis, GTP => 7-Aminomethyl-7-deazaguanine (module M00988, complete in this genome)
1. GTP => Formamidopyrimidine nucleoside triphosphate. Reaction R00428 (NMB0803), as in step 1 of module M00126.
2. Formamidopyrimidine nucleoside triphosphate => 2,5-Diaminopyrimidine nucleoside triphosphate. Reaction R05046 (NMB0803), as in step 2 of module M00126.
3. 2,5-Diaminopyrimidine nucleoside triphosphate => 2,5-Diamino-6-(5'-triphosphoryl-3',4'-trihydroxy-2'-oxopentyl)-amino-4-oxopyrimidine. Reaction R05048 (NMB0803), as in step 3 of module M00126.
4. 2,5-Diamino-6-(5'-triphosphoryl-3',4'-trihydroxy-2'-oxopentyl)-amino-4-oxopyrimidine => 7,8-Dihydroneopterin 3'-triphosphate. Reaction R04639 (NMB0803), as in step 4 of module M00126.
5. 7,8-Dihydroneopterin 3'-triphosphate => 6-Carboxy-5,6,7,8-tetrahydropterin. 7,8-Dihydroneopterin 3'-triphosphate + H2O <=> 6-Carboxy-5,6,7,8-tetrahydropterin + Acetaldehyde + Triphosphate (R09959, EC 4.1.2.50). Catalysed by 6-pyruvoyltetrahydropterin/6-carboxytetrahydropterin synthase: NMB0527.
6. 6-Carboxy-5,6,7,8-tetrahydropterin => 7-Carboxy-7-carbaguanine. 6-Carboxy-5,6,7,8-tetrahydropterin <=> 7-Carboxy-7-carbaguanine + Ammonia (R10002, EC 4.3.99.3). Catalysed by 7-carboxy-7-deazaguanine synthase: NMB0529.
7. 7-Carboxy-7-carbaguanine => 7-Cyano-7-carbaguanine. 2 ATP + Ammonia + 7-Carboxy-7-carbaguanine <=> 2 AMP + 2 Diphosphate + 7-Cyano-7-carbaguanine (R09978, EC 6.3.4.20). Catalysed by 7-cyano-7-deazaguanine synthase: NMB0525.
8. 7-Cyano-7-carbaguanine => 7-Aminomethyl-7-carbaguanine. 7-Aminomethyl-7-carbaguanine + 2 NADP+ <=> 7-Cyano-7-carbaguanine + 2 NADPH + 2 H+ (R07605, EC 1.7.1.13). Catalysed by 7-cyano-7-deazaguanine reductase: NMB0317.

## Further reactions
GTP => 2,5-Diamino-6-(5-phospho-D-ribosylamino)pyrimidin-4(3H)-one. GTP + 4 H2O <=> Formate + 2,5-Diamino-6-(5-phospho-D-ribosylamino)pyrimidin-4(3H)-one + 2 Orthophosphate (R00425, EC 3.5.4.25). Catalysed by GTP cyclohydrolase II: ribA (NMB1254); 3,4-dihydroxy 2-butanone 4-phosphate synthase / GTP cyclohydrolase II: ribA_B (NMB1256).
7,8-Dihydroneopterin 3'-triphosphate => 6-Pyruvoyltetrahydropterin. 7,8-Dihydroneopterin 3'-triphosphate <=> 6-Pyruvoyltetrahydropterin + Triphosphate (R04286, EC 4.2.3.12). Catalysed by 6-pyruvoyltetrahydropterin/6-carboxytetrahydropterin synthase: NMB0527.
7,8-Dihydroneopterin => 7,8-Dihydroxanthopterin. 7,8-Dihydroneopterin + Oxygen <=> 7,8-Dihydroxanthopterin + Formate + Glycolaldehyde (R11037, EC 1.13.11.81). Catalysed by 7,8-dihydroneopterin aldolase/epimerase/oxygenase: folB.
7,8-Dihydroneopterin <=> 7,8-Dihydromonapterin (R11073, EC 5.1.99.8). Catalysed by 7,8-dihydroneopterin aldolase/epimerase/oxygenase: folB.
Dihydrofolate <=> Folate. Dihydrofolate + NAD+ <=> Folate + NADH + H+ (R02235, EC 1.5.1.3). Catalysed by dihydrofolate reductase: folA.
Folate => Tetrahydrofolate. Tetrahydrofolate + 2 NAD+ <=> Folate + 2 NADH + 2 H+ (R00937, EC 1.5.1.3). Catalysed by dihydrofolate reductase: folA.
Tetrahydrofolate <=> THF-L-glutamate. ATP + Tetrahydrofolate + L-Glutamate <=> ADP + Orthophosphate + THF-L-glutamate (R00942, EC 6.3.2.17). Catalysed by dihydrofolate synthase / folylpolyglutamate synthase: folC.
Folate => Tetrahydrofolate. Tetrahydrofolate + 2 NADP+ <=> Folate + 2 NADPH + 2 H+ (R00940, EC 1.5.1.3). Catalysed by dihydrofolate reductase: folA.
Dihydrofolate <=> Folate. Dihydrofolate + NADP+ <=> Folate + NADPH + H+ (R02236, EC 1.5.1.3). Catalysed by dihydrofolate reductase: folA.
7,8-Dihydrobiopterin => Tetrahydrobiopterin. Tetrahydrobiopterin + NADP+ <=> 7,8-Dihydrobiopterin + NADPH + H+ (R11765, EC 1.5.1.3). Catalysed by dihydrofolate reductase: folA.
Chorismate => 4-Amino-4-deoxychorismate. Chorismate + L-Glutamine <=> 4-Amino-4-deoxychorismate + L-Glutamate (R01716, EC 2.6.1.85). Catalysed by para-aminobenzoate synthetase / 4-amino-4-deoxychorismate lyase: NMB1970.
4-Amino-4-deoxychorismate => 4-Aminobenzoate. 4-Amino-4-deoxychorismate <=> 4-Aminobenzoate + Pyruvate (R05553, EC 4.1.3.38). Catalysed by para-aminobenzoate synthetase / 4-amino-4-deoxychorismate lyase: NMB1970.
THF-polyglutamate <=> THF-polyglutamate. ATP + THF-polyglutamate(n) + L-Glutamate <=> ADP + Orthophosphate + THF-polyglutamate(n+1) (R04241, EC 6.3.2.17). Catalysed by dihydrofolate synthase / folylpolyglutamate synthase: folC.

## Compounds on the reference map, across all species
GTP; Tetrahydrofolate; 5-Phospho-alpha-D-ribose 1-diphosphate; 4-Hydroxybenzoate; Chorismate; Glycolaldehyde; Dihydrobiopterin; Tetrahydrobiopterin; Dihydrofolate; Folate; 4-Aminobenzoate; Sepiapterin; Dihydropteroate; 5,6,7,8-Tetrahydromethanopterin; 6-(Hydroxymethyl)-7,8-dihydropterin; 2,5-Diamino-6-(5-phospho-D-ribosylamino)pyrimidin-4(3H)-one; Pyrimidodiazepine; 7,8-Dihydrobiopterin; THF-polyglutamate; 6-Pyruvoyltetrahydropterin; 6-Lactoyl-5,6,7,8-tetrahydropterin; 6-Hydroxymethyl-7,8-dihydropterin diphosphate; 7,8-Dihydroneopterin; 7,8-Dihydroneopterin 3'-triphosphate; Formamidopyrimidine nucleoside triphosphate; 2,5-Diaminopyrimidine nucleoside triphosphate; Molybdopterin; Dihydroneopterin phosphate; Neopterin; 7,8-Dihydromethanopterin; 2,5-Diamino-6-(5'-triphosphoryl-3',4'-trihydroxy-2'-oxopentyl)-amino-4-oxopyrimidine; Biopterin; THF-L-glutamate; 4-Amino-4-deoxychorismate; 4a-Hydroxytetrahydrobiopterin; 7-Cyano-7-carbaguanine; 7-Aminomethyl-7-carbaguanine; Molybdoenzyme molybdenum cofactor; Precursor Z; Tetrahydrosarcinapterin; Adenylated molybdopterin; Guanylyl molybdenum cofactor; 6-Carboxy-5,6,7,8-tetrahydropterin; 7-Carboxy-7-carbaguanine; L-threo-Tetrahydrobiopterin; 4-(beta-D-Ribofuranosyl)aniline 5'-phosphate; N-[(7,8-Dihydropterin-6-yl)methyl]-4-(beta-D-ribofuranosyl)aniline 5'-phosphate; 7,8-Dihydroneopterin 2'-phosphate; 7,8-Dihydroneopterin 2',3'-cyclic phosphate; 5,6,7,8-Tetrahydromonapterin; 7,8-Dihydromonapterin; 7,8-Dihydroxanthopterin; 7,8-Dihydromonapterin 3'-triphosphate; 4-(beta-D-Ribofuranosyl)phenol 5'-phosphate; (8S)-3',8-Cyclo-7,8-dihydroguanosine 5'-triphosphate; Cytidylyl molybdenum cofactor; Thio-molybdenum cofactor; 6-(1'-Hydroxy-2'-oxopropyl)-tetrahydropterin

## Modules complete in this genome
Tetrahydrofolate biosynthesis, GTP => THF (M00126)
PreQ1 biosynthesis, GTP => 7-Aminomethyl-7-deazaguanine (M00988)

## Related pathways
Purine metabolism; Benzoate degradation; Phenylalanine, tyrosine and tryptophan biosynthesis; One carbon pool by folate; Methane metabolism
